Pathway: Pyruvate metabolism - Clostridioides difficile 630Derm
KEGG pathway pdf00620
Organism: Clostridioides difficile 630Derm (Prokaryotes > Bacteria > Clostridia > Clostridioides)
The steps and any description are KEGG's general ones. This genome's genes are matched to them by orthology.
Class: Metabolism > Carbohydrate metabolism

## Pyruvate oxidation, pyruvate => acetyl-CoA (module M00307, complete in this genome)
1. Pyruvate + Thiamin diphosphate => 2-(alpha-Hydroxyethyl)thiamine diphosphate. Reaction R00014. No gene is listed for this step.
2. 2-(alpha-Hydroxyethyl)thiamine diphosphate + Enzyme N6-(lipoyl)lysine => [Dihydrolipoyllysine-residue acetyltransferase] S-acetyldihydrolipoyllysine + Thiamin diphosphate. Reaction R03270. No gene is listed for this step.
3. [Dihydrolipoyllysine-residue acetyltransferase] S-acetyldihydrolipoyllysine <=> Acetyl-CoA + Enzyme N6-(dihydrolipoyl)lysine. Acetyl-CoA + Enzyme N6-(dihydrolipoyl)lysine <=> CoA + [Dihydrolipoyllysine-residue acetyltransferase] S-acetyldihydrolipoyllysine (R02569, EC 2.3.1.12). Catalysed by pyruvate dehydrogenase E2 component (dihydrolipoyllysine-residue acetyltransferase): acoC (CD630DERM_00380).
Alternative to steps 1-3: Pyruvate => Acetyl-CoA. Pyruvate + CoA + NAD+ <=> Acetyl-CoA + CO2 + NADH + H+ (R00209, EC 1.2.1.104). Catalysed by dihydrolipoyl dehydrogenase: acoL (CD630DERM_00390), CD630DERM_07230; pyruvate dehydrogenase E2 component (dihydrolipoyllysine-residue acetyltransferase): acoC. Alternatively: 2 Reduced ferredoxin + Acetyl-CoA + CO2 + 2 H+ <=> 2 Oxidized ferredoxin + Pyruvate + CoA (R01196, EC 1.2.7.1, 1.2.7.11). Catalysed by 2-oxoglutarate/2-oxoacid ferredoxin oxidoreductase subunit alpha: CD630DERM_01160, CD630DERM_21990, CD630DERM_24290; 2-oxoglutarate/2-oxoacid ferredoxin oxidoreductase subunit beta: CD630DERM_01170, CD630DERM_21980, CD630DERM_24280; pyruvate-ferredoxin/flavodoxin oxidoreductase: pfo (CD630DERM_26820). Alternatively: Pyruvate + CoA + Oxidized flavodoxin <=> Acetyl-CoA + CO2 + Reduced flavodoxin (R10866, EC 1.2.8.1). Catalysed by pyruvate-ferredoxin/flavodoxin oxidoreductase: pfo.
4. Enzyme N6-(dihydrolipoyl)lysine <=> Enzyme N6-(lipoyl)lysine. Enzyme N6-(dihydrolipoyl)lysine + NAD+ <=> Enzyme N6-(lipoyl)lysine + NADH + H+ (R07618, EC 1.8.1.4). Catalysed by dihydrolipoyl dehydrogenase: acoL, CD630DERM_07230.

## Phosphate acetyltransferase-acetate kinase pathway, acetyl-CoA => acetate (module M00579, complete in this genome)
1. Acetyl-CoA <=> Acetyl phosphate. Acetyl-CoA + Orthophosphate <=> CoA + Acetyl phosphate (R00230, EC 2.3.1.8). Catalysed by putative phosphotransacetylase: CD630DERM_26830, CD630DERM_19200.
2. Acetyl phosphate <=> Acetate. ATP + Acetate <=> ADP + Acetyl phosphate (R00315, EC 2.7.2.1). Catalysed by acetate kinase: ackA (CD630DERM_11750).

## Further reactions
Pyruvate <=> Phosphoenolpyruvate. ATP + Pyruvate + Orthophosphate <=> AMP + Phosphoenolpyruvate + Diphosphate (R00206, EC 2.7.9.1). Catalysed by pyruvate, orthophosphate dikinase: ppdK (CD630DERM_24100).
Phosphoenolpyruvate => Pyruvate. ATP + Pyruvate <=> ADP + Phosphoenolpyruvate (R00200, EC 2.7.1.40). Catalysed by pyruvate kinase: pyk (CD630DERM_33940).
Acetate <=> Acetyl-CoA. ATP + Acetate + CoA <=> ADP + Acetyl-CoA + Orthophosphate (R00229, EC 6.2.1.13). Catalysed by acetate---CoA ligase (ADP-forming): CD630DERM_21960.
Acetyl-CoA + Formate <=> Pyruvate. Acetyl-CoA + Formate <=> CoA + Pyruvate (R00212, EC 2.3.1.54). Catalysed by formate C-acetyltransferase: plfB (CD630DERM_07590).
Acetyl-CoA => Acetoacetyl-CoA. 2 Acetyl-CoA <=> CoA + Acetoacetyl-CoA (R00238, EC 2.3.1.9). Catalysed by acetyl-CoA C-acetyltransferase: CD630DERM_29700, thlA2 (CD630DERM_26760), thlA1 (CD630DERM_10590).
Acetyl-CoA => (R)-2-Hydroxybutane-1,2,4-tricarboxylate. Acetyl-CoA + H2O + 2-Oxoglutarate <=> (R)-2-Hydroxybutane-1,2,4-tricarboxylate + CoA (R00271, EC 2.3.3.14). Catalysed by homocitrate synthase NifV: aksA (CD630DERM_08320).
(S)-Malate <=> Pyruvate. (S)-Malate + NAD+ <=> Pyruvate + CO2 + NADH + H+ (R00214, EC 1.1.1.38). Catalysed by malate dehydrogenase (oxaloacetate-decarboxylating): CD630DERM_10050.
Pyruvate => Oxaloacetate. ATP + Pyruvate + HCO3- <=> ADP + Orthophosphate + Oxaloacetate (R00344, EC 6.4.1.1). Catalysed by pyruvate carboxylase: pycA (CD630DERM_00210).
Acetate <=> Acetyl-CoA. Succinyl-CoA + Acetate <=> Acetyl-CoA + Succinate (R10343, EC 2.8.3.18). Catalysed by succinyl-CoA:acetate CoA-transferase: cat1 (CD630DERM_23430).
Acetyl-CoA => Malonyl-CoA. ATP + Acetyl-CoA + HCO3- <=> ADP + Orthophosphate + Malonyl-CoA (R00742, EC 6.4.1.2). Catalysed by acetyl-CoA carboxylase, biotin carboxylase subunit: accC (CD630DERM_19380); acetyl-CoA carboxylase carboxyl transferase subunit alpha: accA (CD630DERM_19360); acetyl-CoA carboxylase carboxyl transferase subunit beta: accD (CD630DERM_19370); acetyl-CoA carboxylase biotin carboxyl carrier protein: accB (CD630DERM_19390).
Acetyl-CoA => alpha-Isopropylmalate. alpha-Isopropylmalate + CoA <=> Acetyl-CoA + 3-Methyl-2-oxobutanoic acid + H2O (R01213, EC 2.3.3.13). Catalysed by 2-isopropylmalate synthase: leuA (CD630DERM_09890).
(R)-Lactate <=> Pyruvate. (R)-Lactate + NAD+ <=> Pyruvate + NADH + H+ (R00704, EC 1.1.1.28). Catalysed by D-lactate dehydrogenase: ldhA (CD630DERM_03940).
(R)-Lactate => Pyruvate. (R)-Lactate + 2 NAD+ + 2 Reduced ferredoxin <=> Pyruvate + 2 NADH + 2 Oxidized ferredoxin (R13049, EC 1.1.1.436). Catalysed by lactate dehydrogenase (NAD+,ferredoxin) subunit LctD: CD630DERM_11730; lactate dehydrogenase (NAD+,ferredoxin) subunit LctC: etfA4 (CD630DERM_11720); lactate dehydrogenase (NAD+,ferredoxin) subunit LctB: etfB4 (CD630DERM_11710).
Phosphoenolpyruvate => Pyruvate. Nucleoside triphosphate + Pyruvate <=> NDP + Phosphoenolpyruvate (R02320, EC 2.7.1.40). Catalysed by pyruvate kinase: pyk.
(S)-Malate <=> Fumarate. (S)-Malate <=> Fumarate + H2O (R01082, EC 4.2.1.2). Catalysed by fumarate hydratase subunit alpha: fumA (CD630DERM_10030); fumarate hydratase subunit beta: fumB (CD630DERM_10040).
(S)-Lactate <=> Pyruvate. (S)-Lactate + NAD+ <=> Pyruvate + NADH + H+ (R00703, EC 1.1.1.27). Catalysed by L-lactate dehydrogenase: ldh (CD630DERM_21640).
(S)-Lactate <=> (R)-Lactate (R01450, EC 5.1.2.1). Catalysed by lactate racemase: CD630DERM_11700.
(S)-Lactate => Pyruvate. (S)-Lactate + 2 NAD+ + 2 Reduced ferredoxin <=> Pyruvate + 2 NADH + 2 Oxidized ferredoxin (R13050, EC 1.1.1.436). Catalysed by lactate dehydrogenase (NAD+,ferredoxin) subunit LctD: CD630DERM_11730; lactate dehydrogenase (NAD+,ferredoxin) subunit LctC: etfA4; lactate dehydrogenase (NAD+,ferredoxin) subunit LctB: etfB4.
Acetaldehyde <=> Acetyl-CoA. Acetaldehyde + CoA + NAD+ <=> Acetyl-CoA + NADH + H+ (R00228, EC 1.2.1.10). Catalysed by acetaldehyde dehydrogenase (acetylating): eutE (CD630DERM_19170); acetaldehyde dehydrogenase / alcohol dehydrogenase: adhE1 (CD630DERM_29660), adhE (CD630DERM_03340).
Acetaldehyde <=> Acetate. Acetaldehyde + NAD+ + H2O <=> Acetate + NADH + H+ (R00710, EC 1.2.1.3). Catalysed by aldehyde dehydrogenase (NAD+): aldH (CD630DERM_22060).
Ethanol <=> Acetaldehyde. Ethanol + NAD+ <=> Acetaldehyde + NADH + H+ (R00754, EC 1.1.1.1). Catalysed by acetaldehyde dehydrogenase / alcohol dehydrogenase: adhE1, adhE.
(R)-S-Lactoylglutathione => (R)-Lactate. (R)-S-Lactoylglutathione + H2O <=> Glutathione + (R)-Lactate (R01736, EC 3.1.2.6). Catalysed by hydroxyacylglutathione hydrolase: CD630DERM_27420.
(R)-S-Lactoylglutathione <=> Methylglyoxal. (R)-S-Lactoylglutathione <=> Glutathione + Methylglyoxal (R02530, EC 4.4.1.5). Catalysed by lactoylglutathione lyase: gloA (CD630DERM_11340), CD630DERM_36100.

## Modules complete in this genome
Phosphate acetyltransferase-acetate kinase pathway, acetyl-CoA => acetate (M00579)
Pyruvate oxidation, pyruvate => acetyl-CoA (M00307)
